AGORA 1.03 Propionibacterium propionicum F0230a: Thiamine metabolism
Organism: Propionibacterium propionicum F0230a
8 reactions and 9 genes.

1. 4-amino-2-methyl-5-phosphomethylpyrimidine synthetase
   5-amino-1-(5-phospho-D-ribosyl)imidazole + H2O + NAD+ => 4-Amino-2-methyl-5-phosphomethylpyrimidine + 2 Formate + 3 H+ + NADH  (cytosol)

2. phosphomethylpyrimidine kinase, EC 2.7.4.7
   4-Amino-2-methyl-5-phosphomethylpyrimidine + ATP => 2-Methyl-4-amino-5-hydroxymethylpyrimidine diphosphate + ADP  (cytosol)
   Genes: 767029.3.peg.851

3. thiamine-phosphate diphosphorylase, EC 2.5.1.3
   2-Methyl-4-amino-5-hydroxymethylpyrimidine diphosphate + 4-Methyl-5-(2-phosphoethyl)-thiazole + H+ => Diphosphate + Thiamin monophosphate  (cytosol)
   Genes: 767029.3.peg.852

4. thiamine-phosphate kinase, EC 2.7.4.16
   ATP + Thiamin monophosphate => ADP + Thiamine diphosphate  (cytosol)
   Genes: g.27741.CDS.1450 or g.27741.CDS.571

5. thiazole phosphate synthesis
   ATP + L-cysteine + 1-deoxy-D-xylulose 5-phosphate + L-tyrosine => 4-Hydroxy-benzyl alcohol + 4-Methyl-5-(2-phosphoethyl)-thiazole + L-alanine + AMP + CO2 + H2O + H+ + Diphosphate  (cytosol)
   Genes: unknown gene and g.27741.CDS.1604 and unknown genes and g.27741.CDS.754

6. thiaminase, EC 3.5.99.2
   H2O + Thiamin => 4-Amino-5-hydroxymethyl-2-methylpyrimidine + 4-Methyl-5-(2-hydroxyethyl)-thiazole + H+  (cytosol)
   Genes: g.27741.CDS.932 or g.27741.CDS.30

7. hydroxymethylpyrimidine kinase (ATP), EC 2.7.1.49
   4-Amino-5-hydroxymethyl-2-methylpyrimidine + ATP => 4-Amino-2-methyl-5-phosphomethylpyrimidine + ADP + H+  (cytosol)
   Genes: 767029.3.peg.851

8. hydroxyethylthiazole kinase, EC 2.7.1.50
   4-Methyl-5-(2-hydroxyethyl)-thiazole + ATP => 4-Methyl-5-(2-phosphoethyl)-thiazole + ADP + H+  (cytosol)
   Genes: g.27741.CDS.480

Genes: g.27741.CDS.480, 767029.3.peg.851, g.27741.CDS.1604, g.27741.CDS.754, g.27741.CDS.932, g.27741.CDS.30, g.27741.CDS.1450, g.27741.CDS.571, 767029.3.peg.852